Path2Models BMID000000140307: Fructose and mannose metabolism
Organism: Streptococcus pneumoniae (strain ATCC BAA-255 / R6)
23 reactions and 34 genes.
The model assigns no subsystems; reactions are grouped by the KEGG pathway of their KEGG reaction, so a group may be only a fragment of its pathway. Arrows are two-way because the pipeline did not curate directions.

- D-fructofuranose 1,6-bisphosphate(4-) <-> D-glyceraldehyde 3-phosphate + glycerone phosphate in the intracellular. D-fructose-1,6-bisphosphate D-glyceraldehyde-3-phosphate-lyase (glycerone-phosphate-forming) (EC 4.1.2.13), encoded by spr0530 or MetaCyc_GJC8_537_MONOMER.
- glycerone phosphate <-> D-glyceraldehyde 3-phosphate in the intracellular. D-glyceraldehyde-3-phosphate aldose-ketose-isomerase (EC 5.3.1.1), encoded by spr1432 or MetaCyc_GJC8_1445_MONOMER.
- D-glyceraldehyde + glycerone phosphate <-> D-fructofuranose 1-phosphate(2-) in the intracellular. D-Fructose 1-phosphate D-glyceraldehyde-3-phosphate-lyase (EC 4.1.2.13), encoded by spr0530 or MetaCyc_GJC8_537_MONOMER.
- 2 H(+) + Protein histidine + D-fructofuranose 1-phosphate(2-) <-> beta-D-fructofuranose + Protein N(pi)-phospho-L-histidine in the intracellular. Protein-N(pai)-phosphohistidine:sugar N(pai)-phosphotransferase (EC 2.7.1.69), encoded by spr0780.
- 2 H(+) + Protein histidine + D-sorbitol-6-phosphate <-> D-mannitol + Protein N(pi)-phospho-L-histidine in the intracellular. Protein-N(pai)-phosphohistidine:sugar N(pai)-phosphotransferase (EC 2.7.1.69), encoded by spr0356 or spr0358.
- 2 H(+) + D-mannopyranose 6-phosphate(2-) + Protein histidine <-> D-mannopyranose + Protein N(pi)-phospho-L-histidine in the intracellular. Protein-N(pai)-phosphohistidine:sugar N(pai)-phosphotransferase (EC 2.7.1.69), encoded by spr0060 or spr0061 or spr0062 or spr0063 or spr0259 or spr0260 or spr0261 or spr1967 or spr1968 or spr1969 or spr1970.
- H(+) + D-mannopyranose 6-phosphate(2-) + ADP <-> D-mannopyranose + ATP in the intracellular. ATP:D-mannose 6-phosphotransferase (EC 2.7.1.1, 2.7.1.7), encoded by spr0060 or spr0061 or spr0062 or spr0063 or spr0259 or spr0260 or spr0261 or spr1967 or spr1968 or spr1969 or spr1970.
- H(+) + ADP + beta-D-fructofuranose 6-phosphate(2-) <-> beta-D-fructofuranose + ATP in the intracellular. ATP:D-fructose 6-phosphotransferase (EC 2.7.1.1, 2.7.1.4), encoded by spr1565.
- H(+) + ADP + D-fructofuranose 1-phosphate(2-) <-> beta-D-fructofuranose + ATP in the intracellular. ATP:D-fructose 1-phosphotransferase (EC 2.7.1.3), encoded by spr0780.
- H(+) + D-fructofuranose 1,6-bisphosphate(4-) + ADP <-> ATP + D-fructofuranose 1-phosphate(2-) in the intracellular. ATP:D-fructose-1-phosphate 6-phosphotransferase (EC 2.7.1.56), encoded by spr0779 or MetaCyc_GJC8_790_MONOMER.
- (S)-lactaldehyde + glycerone phosphate <-> L-fuculose 1-phosphate(2-) in the intracellular. L-Fuculose-1-phosphate lactaldehyde-lyase (EC 4.1.2.17), encoded by spr1972 or MetaCyc_GJC8_2038_MONOMER.
- H(+) + L-fuculose 1-phosphate(2-) + ADP <-> L-fuculose + ATP in the intracellular. ATP:L-fuculose 1-phosphotransferase (EC 2.7.1.51), encoded by spr1973 or MetaCyc_GJC8_2039_MONOMER.
- L-fuculose <-> L-fucose in the intracellular. L-fucose aldose-ketose-isomerase (EC 5.3.1.25, 5.3.1.3), encoded by spr1964 or MetaCyc_GJC8_2030_MONOMER.
- H(+) + D-fructofuranose 1,6-bisphosphate(4-) + ADP <-> ATP + beta-D-fructofuranose 6-phosphate(2-) in the intracellular. ATP:D-fructose-6-phosphate 1-phosphotransferase (EC 2.7.1.11), encoded by spr0796 or MetaCyc_GJC8_807_MONOMER.
- H(+) + NADH(2-) + beta-D-fructofuranose 6-phosphate(2-) <-> NAD(+) + D-sorbitol-6-phosphate in the intracellular. D-Mannitol-1-phosphate:NAD+ 5-oxidoreductase (EC 1.1.1.140, 1.1.1.17), encoded by spr0359.
- beta-D-fructofuranose 6-phosphate(2-) <-> D-mannopyranose 6-phosphate(2-) in the intracellular. D-mannose-6-phosphate aldose-ketose-isomerase (EC 5.3.1.8), encoded by spr0647 or MetaCyc_GJC8_654_MONOMER.
- alpha-D-mannose 1-phosphate(2-) <-> D-mannopyranose 6-phosphate(2-) in the intracellular. D-mannose 6-phosphate 1,6-phosphomutase (EC 5.4.2.8), encoded by MetaCyc_GJC8_1364_MONOMER.
- H2O + D-fructofuranose 1,6-bisphosphate(4-) <-> beta-D-fructofuranose 6-phosphate(2-) + phosphate in the intracellular. D-Fructose-1,6-bisphosphate 1-phosphohydrolase (EC 3.1.3.11), encoded by spr0796.
- H(+) + D-fructofuranose 1,6-bisphosphate(4-) + phosphate <-> diphosphate(3-) + beta-D-fructofuranose 6-phosphate(2-) in the intracellular. diphosphate:D-fructose-6-phosphate 1-phosphotransferase (EC 2.7.1.90), encoded by spr0796.
- H(+) + GTP + alpha-D-mannose 1-phosphate(2-) <-> diphosphate(3-) + GDP-alpha-D-mannose in the intracellular. GTP:alpha-D-mannose-1-phosphate guanylyltransferase (EC 2.7.7.13), no gene assigned.
- H(+) + NADPH + L-sorbose 1-phosphate <-> D-glucitol 6-phosphate + NADP(+) in the intracellular. R03234 (EC 1.1.1.-), encoded by spr0961.
- L-rhamnofuranose <-> L-rhamnopyranose in the intracellular. R02438, no gene assigned.
- H(+) + L-rhamnulose 1-phosphate(2-) + ADP <-> L-rhamnulose + ATP in the intracellular. ATP:L-rhamnulose 1-phosphotransferase (EC 2.7.1.5), encoded by MetaCyc_GJC8_2039_MONOMER.

Genes: spr0530, MetaCyc_GJC8_537_MONOMER, spr1432, MetaCyc_GJC8_1445_MONOMER, spr0796, MetaCyc_GJC8_807_MONOMER, spr0780, spr0356, spr0358, spr0060, spr0061, spr0062, spr0063, spr0259, spr0260, spr0261, spr1967, spr1968, spr1969, spr1970, spr1565, spr0359, spr0647, MetaCyc_GJC8_654_MONOMER, spr0779, MetaCyc_GJC8_790_MONOMER, spr1973, MetaCyc_GJC8_2039_MONOMER, spr1972, MetaCyc_GJC8_2038_MONOMER, spr0961, spr1964, MetaCyc_GJC8_2030_MONOMER, MetaCyc_GJC8_1364_MONOMER